Carotenoid biosynthesis in Thauera sp. (strain MZ1T)
Subsystem of Path2Models BMID000000140233, a genome-scale metabolic model of Thauera sp. (strain MZ1T). It holds 3 reactions and 3 genes.
The model assigns no subsystems; reactions are grouped by the KEGG pathway of their KEGG reaction, so a group may be only a fragment of its pathway. Arrows are two-way because the pipeline did not curate directions.

1. Geranylgeranyl-diphosphate:geranylgeranyl-diphosphate geranylgeranyltransferase (MNXR57020_i), EC 2.5.1.32, 2.5.1.99
   2 Geranylgeranyl diphosphate <=> diphosphate(3-) + (1R,2R,3R)-prephytoene diphosphate  (intracellular)
   Genes: Tmz1t_2158 or MetaCyc_GHEJ_2189_MONOMER or MetaCyc_GHEJ_2190_MONOMER

2. prephytoene diphosphate:geranylgeranyl-diphosphate geranylgeranyltransferase (MNXR15602_i), EC 2.5.1.32
   diphosphate(3-) + 15-cis-phytoene <=> (1R,2R,3R)-prephytoene diphosphate  (intracellular)
   Genes: Tmz1t_2158 or MetaCyc_GHEJ_2189_MONOMER or MetaCyc_GHEJ_2190_MONOMER

3. prephytoene diphosphate:geranylgeranyl-diphosphate geranylgeranyltransferase (MNXR8603_i), EC 2.5.1.32, 2.5.1.99
   diphosphate(3-) + all-trans-phytoene <=> (1R,2R,3R)-prephytoene diphosphate  (intracellular)
   Genes: Tmz1t_2158